Starch and sucrose metabolism in Bacteroides nov ERR1022361
Subsystem of AGORA2 Bacteroides nov ERR1022361, a genome-scale metabolic model of Bacteroides nov ERR1022361, version 2.01. It holds 11 reactions and 19 genes.

1. Amylomaltase (maltotriose) (AMALT1), EC 2.4.1.25
   Maltose + maltotriose -> D-glucose + Maltotetraose  (cytosol)
   Genes: ERR1022361.contigs.RAST.CDS.3322

2. beta-glucosidase (methyl-alpha-D-glucoside) (MADGBG), EC 3.2.1.21
   H2O + alpha-Methyl-D-glucoside <-> D-glucose + methanol  (cytosol)
   Genes: ERR1022361.contigs.RAST.CDS.1322 or ERR1022361.contigs.RAST.CDS.669 or ERR1022361.contigs.RAST.CDS.670 or ERR1022361.contigs.RAST.CDS.1602 or ERR1022361.contigs.RAST.CDS.671 or ERR1022361.contigs.RAST.CDS.630

3. beta-glucosidase (MBDGBG), EC 3.2.1.21
   H2O + beta-Methylglucoside <-> D-glucose + methanol  (cytosol)
   Genes: ERR1022361.contigs.RAST.CDS.630 or ERR1022361.contigs.RAST.CDS.671 or ERR1022361.contigs.RAST.CDS.1602 or ERR1022361.contigs.RAST.CDS.670 or ERR1022361.contigs.RAST.CDS.1322 or ERR1022361.contigs.RAST.CDS.669

4. Amylomaltase (maltotetraose) (AMALT2), EC 2.4.1.25
   Maltose + Maltotetraose -> D-glucose + maltopentaose  (cytosol)
   Genes: ERR1022361.contigs.RAST.CDS.3322

5. Amylomaltase (maltopentaose) (AMALT3), EC 2.4.1.25
   Maltose + maltopentaose -> D-glucose + Maltohexaose  (cytosol)
   Genes: ERR1022361.contigs.RAST.CDS.3322

6. Amylomaltase (maltohexaose) (AMALT4), EC 2.4.1.25
   Maltose + Maltohexaose -> D-glucose + maltoheptaose  (cytosol)
   Genes: ERR1022361.contigs.RAST.CDS.3322

7. 1,4-beta-D-Glucan glucohydrolase (BGLA), EC 3.2.1.21
   cellobiose + H2O -> 2 D-glucose  (cytosol)
   Genes: ERR1022361.contigs.RAST.CDS.1602 or ERR1022361.contigs.RAST.CDS.630 or ERR1022361.contigs.RAST.CDS.671 or ERR1022361.contigs.RAST.CDS.670 or ERR1022361.contigs.RAST.CDS.669 or ERR1022361.contigs.RAST.CDS.1322

8. beta-fructofuranosidase (FFSD), EC 3.2.1.26
   H2O + Sucrose 6-phosphate -> D-Fructose + D-Glucose 6-phosphate  (cytosol)
   Genes: ERR1022361.contigs.RAST.CDS.1046

9. glycogen phosphorylase (GLCP)
   Glycogen + phosphate -> D-Glucose 1-phosphate  (cytosol)
   Genes: ERR1022361.contigs.RAST.CDS.2792

10. Alpha-Glucosidase (MALT), EC 3.2.1.20
   H2O + Maltose -> 2 D-glucose  (cytosol)
   Genes: (ERR1022361.contigs.RAST.CDS.1059 or ERR1022361.contigs.RAST.CDS.359 or ERR1022361.contigs.RAST.CDS.3383 or ERR1022361.contigs.RAST.CDS.1130) or (ERR1022361.contigs.RAST.CDS.554 or ERR1022361.contigs.RAST.CDS.3350 or ERR1022361.contigs.RAST.CDS.3347 or ERR1022361.contigs.RAST.CDS.3348)

11. maltose O-acetyltransferase (MALTATr), EC 2.3.1.79
   Acetyl-CoA + Maltose <-> Acetyl-maltose + CoA  (cytosol)
   Genes: ERR1022361.contigs.RAST.CDS.3282 or ERR1022361.contigs.RAST.CDS.819

Genes: ERR1022361.contigs.RAST.CDS.3322, ERR1022361.contigs.RAST.CDS.1602, ERR1022361.contigs.RAST.CDS.630, ERR1022361.contigs.RAST.CDS.671, ERR1022361.contigs.RAST.CDS.670, ERR1022361.contigs.RAST.CDS.669, ERR1022361.contigs.RAST.CDS.1322, ERR1022361.contigs.RAST.CDS.1046, ERR1022361.contigs.RAST.CDS.2792, ERR1022361.contigs.RAST.CDS.1059, ERR1022361.contigs.RAST.CDS.359, ERR1022361.contigs.RAST.CDS.3383, ERR1022361.contigs.RAST.CDS.1130, ERR1022361.contigs.RAST.CDS.554, ERR1022361.contigs.RAST.CDS.3350, ERR1022361.contigs.RAST.CDS.3347, ERR1022361.contigs.RAST.CDS.3348, ERR1022361.contigs.RAST.CDS.3282, ERR1022361.contigs.RAST.CDS.819